Transport, extracellular in Homo sapiens (part 6 of 15)
Subsystem of Recon3D_copy (cdanielmachado/fluxbound), a genome-scale metabolic model of Homo sapiens. It holds 2613 reactions and 264 genes.
The model file names no subsystems; reactions are grouped by the subsystem or pathway that their identifiers have in BiGG, VMH, KEGG or MetaCyc, so a group may be only a fragment of its pathway.

811. Y+LAT2 Utilized transport
   Sodium [extracellular space] + L-Proline [extracellular space] + L-Tryptophan [cytosol] => Sodium [cytosol] + L-Proline [cytosol] + L-Tryptophan [extracellular space]
   Genes: SLC7A6

812. Y+LAT2 Utilized transport
   Sodium [extracellular space] + L-Proline [cytosol] + L-Tyrosine [extracellular space] => Sodium [cytosol] + L-Proline [extracellular space] + L-Tyrosine [cytosol]
   Genes: SLC7A6

813. Y+LAT2 Utilized transport
   Sodium [extracellular space] + L-Proline [extracellular space] + L-Tyrosine [cytosol] => Sodium [cytosol] + L-Proline [cytosol] + L-Tyrosine [extracellular space]
   Genes: SLC7A6

814. Y+LAT2 Utilized transport
   Sodium [extracellular space] + L-Proline [cytosol] + L-Threonine [extracellular space] => Sodium [cytosol] + L-Proline [extracellular space] + L-Threonine [cytosol]
   Genes: SLC7A6

815. Y+LAT2 Utilized transport
   Sodium [extracellular space] + L-Proline [extracellular space] + L-Valine [cytosol] => Sodium [cytosol] + L-Proline [cytosol] + L-Valine [extracellular space]
   Genes: SLC7A6

816. PROt4 LPAREN 2 RPAREN r
   2 Sodium [extracellular space] + L-Proline [extracellular space] <=> 2 Sodium [cytosol] + L-Proline [cytosol]
   Genes: SLC6A7

817. Aspartate intake by system ASCT-1 transporter
   L-Aspartate [extracellular space] + Sodium [extracellular space] + L-Proline [cytosol] => L-Aspartate [cytosol] + Sodium [cytosol] + L-Proline [extracellular space]
   Genes: SLC1A4

818. Diffusion of aspartate into blood
   L-Aspartate [cytosol] => L-Aspartate [extracellular space]

819. L-aspartate transport via Na, H symport and K antiport
   L-Aspartate [extracellular space] + H+ [extracellular space] + Potassium [cytosol] + 3 Sodium [extracellular space] => L-Aspartate [cytosol] + H+ [cytosol] + Potassium [extracellular space] + 3 Sodium [cytosol]
   Genes: SLC1A6 or SLC1A1 or SLC1A3 or SLC1A2 or SLC1A7

820. SRTNt6 LPAREN 2 RPAREN r
   2 Potassium [cytosol] + 2 Sodium [extracellular space] + Serotonin [extracellular space] <=> 2 Potassium [extracellular space] + 2 Sodium [cytosol] + Serotonin [cytosol]
   Genes: SLC6A4

821. H+/K+ gastric/non-gastric P-ATPase and ABC ATPase, EC 3.6.3.10, 3.6.3.12
   ATP [cytosol] + H2O [cytosol] + Potassium [extracellular space] => ADP [cytosol] + H+ [extracellular space] + Potassium [cytosol] + Phosphate [cytosol]
   Genes: ATP4A and ATP4B

822. Glutamate transport via Na, H symport and K antiport
   L-Glutamate [extracellular space] + H+ [extracellular space] + Potassium [cytosol] + 3 Sodium [extracellular space] => L-Glutamate [cytosol] + H+ [cytosol] + Potassium [extracellular space] + 3 Sodium [cytosol]
   Genes: SLC1A6 or SLC1A1 or SLC1A3 or SLC1A2 or SLC1A7

823. L-cystine/L-glutamate exchanger
   L Cystine [extracellular space] + L-Glutamate [cytosol] => L Cystine [cytosol] + L-Glutamate [extracellular space]
   Genes: SLC7A11 and SLC3A2

824. Glutamate Transport by B0At3
   Chloride [extracellular space] + L-Glutamate [extracellular space] + Sodium [extracellular space] => Chloride [cytosol] + L-Glutamate [cytosol] + Sodium [cytosol]
   Genes: SLC6A18 and CLTRN

825. Orotate-Glutamate Antiport
   L-Glutamate [cytosol] + Orotate [extracellular space] <=> L-Glutamate [extracellular space] + Orotate [cytosol]
   Genes: SLC22A7

826. Glutamate intake by system ASCT-1 transporter
   L-Glutamate [extracellular space] + Sodium [extracellular space] + L-Proline [cytosol] => L-Glutamate [cytosol] + Sodium [cytosol] + L-Proline [extracellular space]
   Genes: SLC1A4

827. L-glutamate secretion via secretory vesicle (ATP driven), EC 3.6.3.21
   ATP [cytosol] + L-Glutamate [cytosol] + H2O [cytosol] => ADP [cytosol] + L-Glutamate [extracellular space] + H+ [cytosol] + Phosphate [cytosol]
   Genes: SLC17A6 or SLC17A8 or SLC17A7

828. Transport of L-Proline by the apical IMINO amino acid transporters in kidney and intestine
   Chloride [extracellular space] + 2 Sodium [extracellular space] + L-Proline [extracellular space] => Chloride [cytosol] + 2 Sodium [cytosol] + L-Proline [cytosol]
   Genes: SLC6A20 and CLTRN

829. Transport of Proline via Pat4
   L-Proline [extracellular space] <=> L-Proline [cytosol]
   Genes: SLC36A4

830. L proline reversible transport via proton symport
   H+ [extracellular space] + L-Proline [extracellular space] <=> H+ [cytosol] + L-Proline [cytosol]
   Genes: SLC36A2 or SLC36A1

831. Amino Acid-Polyamine-Organocation (APC) TCDB:2.A.3.8.1
   L-Proline [extracellular space] + L-Threonine [cytosol] <=> L-Proline [cytosol] + L-Threonine [extracellular space]
   Genes: SLC7A5

832. Y+LAT2 Utilized transport
   L-Methionine [extracellular space] + Sodium [extracellular space] + L-Proline [cytosol] => L-Methionine [cytosol] + Sodium [cytosol] + L-Proline [extracellular space]
   Genes: SLC7A6

833. Y+LAT2 Utilized transport
   L-Methionine [cytosol] + Sodium [extracellular space] + L-Threonine [extracellular space] => L-Methionine [extracellular space] + Sodium [cytosol] + L-Threonine [cytosol]
   Genes: SLC7A6

834. L-methionine transport in via sodium symport
   L-Methionine [extracellular space] + Sodium [extracellular space] => L-Methionine [cytosol] + Sodium [cytosol]
   Genes: SLC38A1 or SLC6A14 or SLC38A2 or SLC22A5 or (SLC6A19 and CLTRN) or (SLC6A19 and ACE2)

835. Amino Acid-Polyamine-Organocation (APC) TCDB:2.A.3.8.15
   L-Methionine [cytosol] + Ornithine [extracellular space] => L-Methionine [extracellular space] + Ornithine [cytosol]
   Genes: SLC7A9

836. Y+LAT2 Utilized transport
   L-Methionine [extracellular space] + Sodium [extracellular space] + L-Serine [cytosol] => L-Methionine [cytosol] + Sodium [cytosol] + L-Serine [extracellular space]
   Genes: SLC7A6

837. L-serine/L-threonine Na-dependent exchange (Ser-L in)
   Sodium [extracellular space] + L-Serine [extracellular space] + L-Threonine [cytosol] => Sodium [cytosol] + L-Serine [cytosol] + L-Threonine [extracellular space]
   Genes: SLC1A4 or SLC1A5

838. Amino Acid-Polyamine-Organocation (APC) TCDB:2.A.3.8.1
   L-Serine [extracellular space] + L-Tryptophan [cytosol] <=> L-Serine [cytosol] + L-Tryptophan [extracellular space]
   Genes: SLC7A5

839. Amino Acid-Polyamine-Organocation (APC) TCDB:2.A.3.8.1
   L-Serine [extracellular space] + L-Tyrosine [cytosol] <=> L-Serine [cytosol] + L-Tyrosine [extracellular space]
   Genes: SLC7A5

840. Amino Acid-Polyamine-Organocation (APC) TCDB:2.A.3.8.1
   L-Serine [extracellular space] + L-Threonine [cytosol] <=> L-Serine [cytosol] + L-Threonine [extracellular space]
   Genes: SLC7A5

841. Y+LAT2 Utilized transport
   Sodium [extracellular space] + L-Serine [cytosol] + L-Tryptophan [extracellular space] => Sodium [cytosol] + L-Serine [extracellular space] + L-Tryptophan [cytosol]
   Genes: SLC7A6

842. Y+LAT2 Utilized transport
   Sodium [extracellular space] + L-Serine [extracellular space] + L-Tyrosine [cytosol] => Sodium [cytosol] + L-Serine [cytosol] + L-Tyrosine [extracellular space]
   Genes: SLC7A6

843. Y+LAT2 Utilized transport
   Sodium [extracellular space] + L-Serine [cytosol] + L-Valine [extracellular space] => Sodium [cytosol] + L-Serine [extracellular space] + L-Valine [cytosol]
   Genes: SLC7A6

844. Serine Transport by B0At3
   Chloride [extracellular space] + Sodium [extracellular space] + L-Serine [extracellular space] => Chloride [cytosol] + Sodium [cytosol] + L-Serine [cytosol]
   Genes: SLC6A18 and CLTRN

845. L-cystine/glycine exchanger (cystine in)
   L Cystine [extracellular space] + L-Serine [cytosol] => L Cystine [cytosol] + L-Serine [extracellular space]
   Genes: SLC3A1 and SLC7A9

846. Major Facilitator(MFS) TCDB:2.A.1.44.1
   L-Serine [extracellular space] <=> L-Serine [cytosol]
   Genes: SLC43A1

847. Y+LAT2 Utilized transport
   Sodium [extracellular space] + L-Phenylalanine [extracellular space] + L-Serine [cytosol] => Sodium [cytosol] + L-Phenylalanine [cytosol] + L-Serine [extracellular space]
   Genes: SLC7A6

848. Y+LAT2 Utilized transport
   L-Methionine [extracellular space] + Sodium [extracellular space] + L-Phenylalanine [cytosol] => L-Methionine [cytosol] + Sodium [cytosol] + L-Phenylalanine [extracellular space]
   Genes: SLC7A6

849. Y+LAT2 Utilized transport
   Sodium [extracellular space] + L-Phenylalanine [extracellular space] + L-Tryptophan [cytosol] => Sodium [cytosol] + L-Phenylalanine [cytosol] + L-Tryptophan [extracellular space]
   Genes: SLC7A6

850. Y+LAT2 Utilized transport
   Sodium [extracellular space] + L-Phenylalanine [cytosol] + L-Proline [extracellular space] => Sodium [cytosol] + L-Phenylalanine [extracellular space] + L-Proline [cytosol]
   Genes: SLC7A6

851. Y+LAT2 Utilized transport
   Sodium [extracellular space] + L-Phenylalanine [extracellular space] + L-Valine [cytosol] => Sodium [cytosol] + L-Phenylalanine [cytosol] + L-Valine [extracellular space]
   Genes: SLC7A6

852. Y+LAT2 Utilized transport
   Sodium [extracellular space] + L-Phenylalanine [cytosol] + L-Threonine [extracellular space] => Sodium [cytosol] + L-Phenylalanine [extracellular space] + L-Threonine [cytosol]
   Genes: SLC7A6

853. Phenylalanine Transport by B0At3
   Chloride [extracellular space] + Sodium [extracellular space] + L-Phenylalanine [extracellular space] => Chloride [cytosol] + Sodium [cytosol] + L-Phenylalanine [cytosol]
   Genes: SLC6A18 and CLTRN

854. Amino Acid-Polyamine-Organocation (APC) TCDB:2.A.3.8.1
   L-Threonine [cytosol] + L-Tryptophan [extracellular space] <=> L-Threonine [extracellular space] + L-Tryptophan [cytosol]
   Genes: SLC7A5

855. Amino Acid-Polyamine-Organocation (APC) TCDB:2.A.3.8.1
   L-Threonine [cytosol] + L-Tyrosine [extracellular space] <=> L-Threonine [extracellular space] + L-Tyrosine [cytosol]
   Genes: SLC7A5

856. Amino Acid-Polyamine-Organocation (APC) TCDB:2.A.3.8.1
   L-Threonine [cytosol] + L-Valine [extracellular space] <=> L-Threonine [extracellular space] + L-Valine [cytosol]
   Genes: SLC7A5

857. Y+LAT2 Utilized transport
   Sodium [extracellular space] + L-Threonine [extracellular space] + L-Tyrosine [cytosol] => Sodium [cytosol] + L-Threonine [cytosol] + L-Tyrosine [extracellular space]
   Genes: SLC7A6

858. Y+LAT2 Utilized transport
   Sodium [extracellular space] + L-Threonine [cytosol] + L-Tyrosine [extracellular space] => Sodium [cytosol] + L-Threonine [extracellular space] + L-Tyrosine [cytosol]
   Genes: SLC7A6

859. Major Facilitator(MFS) TCDB:2.A.1.44.1
   L-Threonine [extracellular space] <=> L-Threonine [cytosol]
   Genes: SLC43A1

860. Y+LAT2 Utilized transport
   Sodium [extracellular space] + L-Threonine [cytosol] + L-Valine [extracellular space] => Sodium [cytosol] + L-Threonine [extracellular space] + L-Valine [cytosol]
   Genes: SLC7A6

861. Transport of L-Threonine into the intestinal cells by ATB0 transporter
   Chloride [extracellular space] + 2 Sodium [extracellular space] + L-Threonine [extracellular space] => Chloride [cytosol] + 2 Sodium [cytosol] + L-Threonine [cytosol]
   Genes: SLC6A14

862. Y+LAT2 Utilized transport
   Sodium [extracellular space] + L-Threonine [cytosol] + L-Tryptophan [extracellular space] => Sodium [cytosol] + L-Threonine [extracellular space] + L-Tryptophan [cytosol]
   Genes: SLC7A6

863. L-threonine  via sodium symport
   Sodium [extracellular space] + L-Threonine [extracellular space] => Sodium [cytosol] + L-Threonine [cytosol]
   Genes: SLC6A14 or SLC38A1 or SLC38A2 or (SLC6A19 and CLTRN) or (SLC6A19 and ACE2)

864. Y+LAT2 Utilized transport
   Sodium [extracellular space] + L-Proline [extracellular space] + L-Threonine [cytosol] => Sodium [cytosol] + L-Proline [cytosol] + L-Threonine [extracellular space]
   Genes: SLC7A6

865. Y+LAT2 Utilized transport
   Sodium [extracellular space] + L-Proline [cytosol] + L-Tryptophan [extracellular space] => Sodium [cytosol] + L-Proline [extracellular space] + L-Tryptophan [cytosol]
   Genes: SLC7A6

866. HMR 9617
   Chloride [extracellular space] + Sodium [extracellular space] + L-Proline [extracellular space] => Chloride [cytosol] + Sodium [cytosol] + L-Proline [cytosol]
   Genes: SLC6A7

867. Y+LAT2 Utilized transport
   Sodium [extracellular space] + L-Proline [cytosol] + L-Valine [extracellular space] => Sodium [cytosol] + L-Proline [extracellular space] + L-Valine [cytosol]
   Genes: SLC7A6

868. Y+LAT2 Utilized transport
   Sodium [extracellular space] + L-Proline [extracellular space] + L-Serine [cytosol] => Sodium [cytosol] + L-Proline [cytosol] + L-Serine [extracellular space]
   Genes: SLC7A6

869. Amino Acid-Polyamine-Organocation (APC) TCDB:2.A.3.8.15
   Ornithine [extracellular space] + L-Proline [cytosol] => Ornithine [cytosol] + L-Proline [extracellular space]
   Genes: SLC7A9

870. Y+LAT2 Utilized transport
   L-Alanine [extracellular space] + Sodium [extracellular space] + Ornithine [cytosol] => L-Alanine [cytosol] + Sodium [cytosol] + Ornithine [extracellular space]
   Genes: SLC7A6

871. Amino Acid-Polyamine-Organocation (APC) TCDB:2.A.3.8.15
   Ornithine [extracellular space] + L-Serine [cytosol] => Ornithine [cytosol] + L-Serine [extracellular space]
   Genes: SLC7A9

872. Y+LAT2 Utilized transport
   L-Glutamine [extracellular space] + Sodium [extracellular space] + Ornithine [cytosol] => L-Glutamine [cytosol] + Sodium [cytosol] + Ornithine [extracellular space]
   Genes: SLC7A6

873. Amino Acid-Polyamine-Organocation (APC) TCDB:2.A.3.8.15
   Ornithine [extracellular space] + L-Tryptophan [cytosol] => Ornithine [cytosol] + L-Tryptophan [extracellular space]
   Genes: SLC7A9

874. Y+LAT2 Utilized transport
   Sodium [extracellular space] + Ornithine [cytosol] + L-Serine [extracellular space] => Sodium [cytosol] + Ornithine [extracellular space] + L-Serine [cytosol]
   Genes: SLC7A6

875. Amino Acid-Polyamine-Organocation (APC) TCDB:2.A.3.8.15
   Ornithine [extracellular space] + L-Threonine [cytosol] => Ornithine [cytosol] + L-Threonine [extracellular space]
   Genes: SLC7A9

876. Y+LAT2 Utilized transport
   L-Methionine [extracellular space] + Sodium [extracellular space] + Ornithine [cytosol] => L-Methionine [cytosol] + Sodium [cytosol] + Ornithine [extracellular space]
   Genes: SLC7A6

877. Y+LAT2 Utilized transport
   Sodium [extracellular space] + Ornithine [cytosol] + L-Tryptophan [extracellular space] => Sodium [cytosol] + Ornithine [extracellular space] + L-Tryptophan [cytosol]
   Genes: SLC7A6

878. Y+LAT2 Utilized transport
   Sodium [extracellular space] + L-Tryptophan [cytosol] + L-Valine [extracellular space] => Sodium [cytosol] + L-Tryptophan [extracellular space] + L-Valine [cytosol]
   Genes: SLC7A6

879. L-tryptophan transport in via sodium symport
   Sodium [extracellular space] + L-Tryptophan [extracellular space] => Sodium [cytosol] + L-Tryptophan [cytosol]
   Genes: SLC6A14 or (SLC6A19 and CLTRN) or (SLC6A19 and ACE2)

880. Transport of 3-Hydroxy-L-Kynurenine
   3 Hydroxy L kynurenine [extracellular space] + L-Tryptophan [cytosol] <=> 3 Hydroxy L kynurenine [cytosol] + L-Tryptophan [extracellular space]
   Genes: SLC7A5

881. Y+LAT2 Utilized transport
   Sodium [extracellular space] + L-Tryptophan [extracellular space] + L-Tyrosine [cytosol] => Sodium [cytosol] + L-Tryptophan [cytosol] + L-Tyrosine [extracellular space]
   Genes: SLC7A6

882. L-tryptophan transport
   L-Tryptophan [extracellular space] <=> L-Tryptophan [cytosol]
   Genes: SLC36A4 or SLC16A10

883. Amino Acid-Polyamine-Organocation (APC) TCDB:2.A.3.8.1
   L-Tryptophan [extracellular space] + L-Tyrosine [cytosol] <=> L-Tryptophan [cytosol] + L-Tyrosine [extracellular space]
   Genes: SLC7A5

884. Amino Acid-Polyamine-Organocation (APC) TCDB:2.A.3.8.1
   L-Tryptophan [extracellular space] + L-Valine [cytosol] <=> L-Tryptophan [cytosol] + L-Valine [extracellular space]
   Genes: SLC7A5

885. Y+LAT2 Utilized transport
   Sodium [extracellular space] + L-Serine [extracellular space] + L-Tryptophan [cytosol] => Sodium [cytosol] + L-Serine [cytosol] + L-Tryptophan [extracellular space]
   Genes: SLC7A6

886. Y+LAT2 Utilized transport
   Sodium [extracellular space] + L-Serine [cytosol] + L-Tyrosine [extracellular space] => Sodium [cytosol] + L-Serine [extracellular space] + L-Tyrosine [cytosol]
   Genes: SLC7A6

887. Transport of L-Serine into the intestinal cells by ATB0 transporter
   Chloride [extracellular space] + 2 Sodium [extracellular space] + L-Serine [extracellular space] => Chloride [cytosol] + 2 Sodium [cytosol] + L-Serine [cytosol]
   Genes: SLC6A14

888. L-serine via sodium symport
   Sodium [extracellular space] + L-Serine [extracellular space] => Sodium [cytosol] + L-Serine [cytosol]
   Genes: SLC38A1 or SLC6A14 or SLC38A2 or SLC38A4 or (SLC6A19 and CLTRN) or (SLC6A19 and ACE2)

889. Y+LAT2 Utilized transport
   Sodium [extracellular space] + L-Serine [extracellular space] + L-Valine [cytosol] => Sodium [cytosol] + L-Serine [cytosol] + L-Valine [extracellular space]
   Genes: SLC7A6

890. Amino Acid-Polyamine-Organocation (APC) TCDB:2.A.3.8.1
   L-Tyrosine [extracellular space] + L-Valine [cytosol] <=> L-Tyrosine [cytosol] + L-Valine [extracellular space]
   Genes: SLC7A5

891. L-tyrosine transport
   L-Tyrosine [extracellular space] <=> L-Tyrosine [cytosol]
   Genes: SLC16A10

892. Y+LAT2 Utilized transport
   L-Methionine [extracellular space] + Sodium [extracellular space] + L-Tyrosine [cytosol] => L-Methionine [cytosol] + Sodium [cytosol] + L-Tyrosine [extracellular space]
   Genes: SLC7A6

893. Transport of L-Tyrosine into the intestinal cells by ATB0 transporter
   Chloride [extracellular space] + 2 Sodium [extracellular space] + L-Tyrosine [extracellular space] => Chloride [cytosol] + 2 Sodium [cytosol] + L-Tyrosine [cytosol]
   Genes: SLC6A14

894. Y+LAT2 Utilized transport
   Sodium [extracellular space] + L-Tyrosine [cytosol] + L-Valine [extracellular space] => Sodium [cytosol] + L-Tyrosine [extracellular space] + L-Valine [cytosol]
   Genes: SLC7A6

895. Tyrosine Transport by B0At3
   Chloride [extracellular space] + Sodium [extracellular space] + L-Tyrosine [extracellular space] => Chloride [cytosol] + Sodium [cytosol] + L-Tyrosine [cytosol]
   Genes: SLC6A18 and CLTRN

896. L-tyrosine transport in via sodium symport
   Sodium [extracellular space] + L-Tyrosine [extracellular space] => Sodium [cytosol] + L-Tyrosine [cytosol]
   Genes: SLC6A14 or (SLC6A19 and CLTRN) or (SLC6A19 and ACE2)

897. Y+LAT2 Utilized transport
   Sodium [extracellular space] + L-Tryptophan [cytosol] + L-Tyrosine [extracellular space] => Sodium [cytosol] + L-Tryptophan [extracellular space] + L-Tyrosine [cytosol]
   Genes: SLC7A6

898. Y+LAT2 Utilized transport
   Sodium [extracellular space] + L-Tryptophan [extracellular space] + L-Valine [cytosol] => Sodium [cytosol] + L-Tryptophan [cytosol] + L-Valine [extracellular space]
   Genes: SLC7A6

899. Y+LAT2 Utilized transport
   Sodium [extracellular space] + L-Threonine [extracellular space] + L-Tryptophan [cytosol] => Sodium [cytosol] + L-Threonine [cytosol] + L-Tryptophan [extracellular space]
   Genes: SLC7A6

900. Transport of L-Tryptophan into the intestinal cells by ATB0 transporter
   Chloride [extracellular space] + 2 Sodium [extracellular space] + L-Tryptophan [extracellular space] => Chloride [cytosol] + 2 Sodium [cytosol] + L-Tryptophan [cytosol]
   Genes: SLC6A14

901. Tyrptophan Transport by B0At3
   Chloride [extracellular space] + Sodium [extracellular space] + L-Tryptophan [extracellular space] => Chloride [cytosol] + Sodium [cytosol] + L-Tryptophan [cytosol]
   Genes: SLC6A18 and CLTRN

902. Transport of L-Valine into the intestinal cells by ATB0 transporter
   Chloride [extracellular space] + 2 Sodium [extracellular space] + L-Valine [extracellular space] => Chloride [cytosol] + 2 Sodium [cytosol] + L-Valine [cytosol]
   Genes: SLC6A14

903. L-valine transport via diffusion (extracellular to cytosol)
   L-Valine [extracellular space] <=> L-Valine [cytosol]
   Genes: SLC43A1 or SLC43A2

904. Y+LAT2 Utilized transport
   L-Alanine [extracellular space] + Sodium [extracellular space] + L-Valine [cytosol] => L-Alanine [cytosol] + Sodium [cytosol] + L-Valine [extracellular space]
   Genes: SLC7A6

905. Valine Transport by B0At3
   Chloride [extracellular space] + Sodium [extracellular space] + L-Valine [extracellular space] => Chloride [cytosol] + Sodium [cytosol] + L-Valine [cytosol]
   Genes: SLC6A18 and CLTRN

906. Y+LAT2 Utilized transport
   L-Methionine [extracellular space] + Sodium [extracellular space] + L-Valine [cytosol] => L-Methionine [cytosol] + Sodium [cytosol] + L-Valine [extracellular space]
   Genes: SLC7A6

907. L-valine transport in via sodium symport
   Sodium [extracellular space] + L-Valine [extracellular space] => Sodium [cytosol] + L-Valine [cytosol]
   Genes: SLC6A14 or (SLC6A19 and CLTRN) or (SLC6A19 and ACE2)

908. Y+LAT2 Utilized transport
   Sodium [extracellular space] + L-Tyrosine [extracellular space] + L-Valine [cytosol] => Sodium [cytosol] + L-Tyrosine [cytosol] + L-Valine [extracellular space]
   Genes: SLC7A6

909. Y+LAT2 Utilized transport
   L-Asparagine [cytosol] + Sodium [extracellular space] + L-Valine [extracellular space] => L-Asparagine [extracellular space] + Sodium [cytosol] + L-Valine [cytosol]
   Genes: SLC7A6

910. Y+LAT2 Utilized transport
   L-Asparagine [extracellular space] + Sodium [extracellular space] + Ornithine [cytosol] => L-Asparagine [cytosol] + Sodium [cytosol] + Ornithine [extracellular space]
   Genes: SLC7A6

911. Y+LAT2 Utilized transport
   L-Asparagine [cytosol] + Sodium [extracellular space] + L-Tyrosine [extracellular space] => L-Asparagine [extracellular space] + Sodium [cytosol] + L-Tyrosine [cytosol]
   Genes: SLC7A6

912. Y+LAT2 Utilized transport
   L-Asparagine [extracellular space] + L-Citrulline [cytosol] + Sodium [extracellular space] => L-Asparagine [cytosol] + L-Citrulline [extracellular space] + Sodium [cytosol]
   Genes: SLC7A6

913. Asparagine Transport by B0At3
   L-Asparagine [extracellular space] + Chloride [extracellular space] + Sodium [extracellular space] => L-Asparagine [cytosol] + Chloride [cytosol] + Sodium [cytosol]
   Genes: SLC6A18 and CLTRN

914. Y+LAT2 Utilized transport
   Sodium [extracellular space] + L-Threonine [extracellular space] + L-Valine [cytosol] => Sodium [cytosol] + L-Threonine [cytosol] + L-Valine [extracellular space]
   Genes: SLC7A6

915. Y+LAT2 Utilized transport
   Sodium [extracellular space] + Ornithine [cytosol] + L-Threonine [extracellular space] => Sodium [cytosol] + Ornithine [extracellular space] + L-Threonine [cytosol]
   Genes: SLC7A6

916. Postulated transport reaction
   Orotate [extracellular space] <=> Orotate [cytosol]

917. Na+/Ca2+-K+ exchange
   Calcium [extracellular space] + Potassium [extracellular space] + 4 Sodium [cytosol] <=> Calcium [cytosol] + Potassium [cytosol] + 4 Sodium [extracellular space]
   Genes: SLC24A4 or SLC24A3 or SLC24A1 or SLC24A4 or SLC24A2 or SLC24A4

918. Ca ATPase
   ATP [cytosol] + Calcium [cytosol] + H2O [cytosol] => ADP [cytosol] + Calcium [extracellular space] + H+ [extracellular space] + Phosphate [cytosol]
   Genes: ATP2B3 or ATP2B2 or ATP2B1 or ATP2B4

919. Calcium / sodium antiporter (1:3), reversible
   Calcium [cytosol] + 3 Sodium [extracellular space] <=> Calcium [extracellular space] + 3 Sodium [cytosol]
   Genes: SLC8A3 or SLC8A3 or SLC8A3 or SLC8A1 or SLC8A3 or SLC8A3 or SLC8A2 or SLC8A3

920. Calcium (Ca+2) transport via diffusion (extracellular to periplasm), EC 3.6.3.8
   Calcium [extracellular space] <=> Calcium [cytosol]

921. Transport of Homocarnosine
   Calcium [cytosol] + H+ [extracellular space] + Homocarnosine [cytosol] <=> Calcium [extracellular space] + H+ [cytosol] + Homocarnosine [extracellular space]

922. Na+/Ca2+-NH4+ exchange
   Calcium [extracellular space] + 4 Sodium [cytosol] + Ammonium [extracellular space] <=> Calcium [cytosol] + 4 Sodium [extracellular space] + Ammonium [cytosol]
   Genes: SLC24A1 or SLC24A2

923. D-aspartate transport via Na, H symport and K antiport
   D-Aspartate [extracellular space] + H+ [extracellular space] + Potassium [cytosol] + 3 Sodium [extracellular space] => D-Aspartate [cytosol] + H+ [cytosol] + Potassium [extracellular space] + 3 Sodium [cytosol]
   Genes: SLC1A6 or SLC1A1 or SLC1A3 or SLC1A2 or SLC1A7

924. D-aspartate transport, extracellular
   D-Aspartate [cytosol] <=> D-Aspartate [extracellular space]

925. Serotonin uniport
   Serotonin [extracellular space] <=> Serotonin [cytosol]
   Genes: SLC22A1 or SLC22A2 or SLC22A2

926. Serotonin Transport by Ent4
   H+ [extracellular space] + Serotonin [extracellular space] <=> H+ [cytosol] + Serotonin [cytosol]
   Genes: SLC29A4

927. Glutamine Transport by B0At3
   Chloride [extracellular space] + L-Glutamine [extracellular space] + Sodium [extracellular space] => Chloride [cytosol] + L-Glutamine [cytosol] + Sodium [cytosol]
   Genes: SLC6A18 and CLTRN

928. Cysteine Transport by B0At3
   Chloride [extracellular space] + L-Cysteine [extracellular space] + Sodium [extracellular space] => Chloride [cytosol] + L-Cysteine [cytosol] + Sodium [cytosol]
   Genes: SLC6A18 and CLTRN

929. Transport of Guanidinoacetic Acid
   Chloride [extracellular space] + Guanidinoacetate [extracellular space] + 2 Sodium [extracellular space] => Chloride [cytosol] + Guanidinoacetate [cytosol] + 2 Sodium [cytosol]

930. Transport of Guanidinoacetic Acid
   Guanidinoacetate [extracellular space] <=> Guanidinoacetate [cytosol]

931. Carnitine Transport by Atb0
   Chloride [extracellular space] + L-Carnitine [extracellular space] + 2 Sodium [extracellular space] => Chloride [cytosol] + L-Carnitine [cytosol] + 2 Sodium [cytosol]
   Genes: SLC6A14

932. L carnitine reversible transport
   L-Carnitine [extracellular space] <=> L-Carnitine [cytosol]
   Genes: SLC22A5

933. L-carnitine outward transport (H+ antiport)
   L-Carnitine [cytosol] + H+ [extracellular space] => L-Carnitine [extracellular space] + H+ [cytosol]
   Genes: SLC22A4

934. L-carnitine inward transport by Na+ symport
   L-Carnitine [extracellular space] + Sodium [extracellular space] => L-Carnitine [cytosol] + Sodium [cytosol]
   Genes: SLC22A5

935. Transport of Hexadecenoate (N-C16:1) via Carnitine Antiport
   L-Carnitine [extracellular space] + Hexadecenoate (n-C16:1) [cytosol] <=> L-Carnitine [cytosol] + Hexadecenoate (n-C16:1) [extracellular space]

936. Hexadecenoate  n C161  transport in via uniport
   Hexadecenoate (n-C16:1) [extracellular space] <=> Hexadecenoate (n-C16:1) [cytosol]
   Genes: SLC27A2

937. ATP-binding Cassette (ABC) TCDB:3.A.1.211.1
   ATP [cytosol] + H2O [cytosol] + Hexadecenoate (n-C16:1) [cytosol] => ADP [cytosol] + H+ [cytosol] + Hexadecenoate (n-C16:1) [extracellular space] + Phosphate [cytosol]
   Genes: ABCA1

938. Chloride transport via hydroxide countertransport (2:1)
   2 Chloride [extracellular space] + Hydroxide ion [cytosol] => 2 Chloride [cytosol] + Hydroxide ion [extracellular space]
   Genes: SLC26A6

939. Folate transport via anion exchange
   Folate [extracellular space] + Hydroxide ion [cytosol] <=> Folate [cytosol] + Hydroxide ion [extracellular space]

940. Folate Transport by ABCa11
   ATP [cytosol] + Folate [cytosol] + H2O [cytosol] => ADP [cytosol] + Folate [extracellular space] + H+ [cytosol] + Phosphate [cytosol]
   Genes: ABCC11 or ABCC1 or ABCC2 or ABCB4 or ABCC4 or ABCC5 or ABCG2

941. Folate Transport by Oats
   Folate [extracellular space] + Sulfate [cytosol] <=> Folate [cytosol] + Sulfate [extracellular space]
   Genes: SLC22A7 or SLC22A8 or SLC22A11

942. Folate Transport via Anion Antiport
   Folate [extracellular space] + H2O [cytosol] <=> Folate [cytosol] + H2O [extracellular space]
   Genes: SLC19A1 or SLC19A1

943. Folate Transport by Oat1
   2-Oxoglutarate [cytosol] + Folate [extracellular space] + Sodium [extracellular space] <=> 2-Oxoglutarate [extracellular space] + Folate [cytosol] + Sodium [cytosol]
   Genes: SLC22A6

944. AKG transport via sodium symport
   2-Oxoglutarate [extracellular space] + 3 Sodium [extracellular space] <=> 2-Oxoglutarate [cytosol] + 3 Sodium [cytosol]
   Genes: SLC13A3 or SLC13A3

945. Major Facilitator(MFS) TCDB:2.A.1.13.1
   2-Oxoglutarate [cytosol] + Pyruvate [extracellular space] <=> 2-Oxoglutarate [extracellular space] + Pyruvate [cytosol]
   Genes: SLC16A1

946. Major Facilitator(MFS) TCDB:2.A.1.13.1
   Acetate [cytosol] + 2-Oxoglutarate [extracellular space] <=> Acetate [extracellular space] + 2-Oxoglutarate [cytosol]
   Genes: SLC16A1

947. Acetate reversible transport via proton symport
   Acetate [extracellular space] + H+ [extracellular space] <=> Acetate [cytosol] + H+ [cytosol]

948. Major Facilitator(MFS) TCDB:2.A.1.13.1
   Acetate [extracellular space] + Acetoacetate [cytosol] <=> Acetate [cytosol] + Acetoacetate [extracellular space]
   Genes: SLC16A1

949. Major Facilitator(MFS) TCDB:2.A.1.13.1
   2 Hydroxybutyrate [cytosol] + Acetate [extracellular space] <=> 2 Hydroxybutyrate [extracellular space] + Acetate [cytosol]
   Genes: SLC16A1

950. Major Facilitator(MFS) TCDB:2.A.1.13.1
   2 Hydroxybutyrate [extracellular space] + Acetoacetate [cytosol] <=> 2 Hydroxybutyrate [cytosol] + Acetoacetate [extracellular space]
   Genes: SLC16A1

951. Major Facilitator(MFS) TCDB:2.A.1.13.1
   2 Hydroxybutyrate [cytosol] + Pyruvate [extracellular space] <=> 2 Hydroxybutyrate [extracellular space] + Pyruvate [cytosol]
   Genes: SLC16A1

952. Major Facilitator(MFS) TCDB:2.A.1.13.1
   2 Hydroxybutyrate [cytosol] + Formate [extracellular space] <=> 2 Hydroxybutyrate [extracellular space] + Formate [cytosol]
   Genes: SLC16A1

953. Major Facilitator(MFS) TCDB:2.A.1.13.1
   2 Hydroxybutyrate [cytosol] + Propionate (n-C3:0) [extracellular space] <=> 2 Hydroxybutyrate [extracellular space] + Propionate (n-C3:0) [cytosol]
   Genes: SLC16A1

954. Major Facilitator(MFS) TCDB:2.A.1.13.1
   2 Hydroxybutyrate [cytosol] + L-Lactate [extracellular space] <=> 2 Hydroxybutyrate [extracellular space] + L-Lactate [cytosol]
   Genes: SLC16A1

955. Major Facilitator(MFS) TCDB:2.A.1.13.1
   2 Hydroxybutyrate [cytosol] + Retinoate [extracellular space] <=> 2 Hydroxybutyrate [extracellular space] + Retinoate [cytosol]
   Genes: SLC16A1

956. Major Facilitator(MFS) TCDB:2.A.1.13.1
   2 Hydroxybutyrate [cytosol] + (R)-3-Hydroxybutanoate [extracellular space] <=> 2 Hydroxybutyrate [extracellular space] + (R)-3-Hydroxybutanoate [cytosol]
   Genes: SLC16A1

957. 2 hydroxybutyrate cotransport with proton
   2 Hydroxybutyrate [extracellular space] + H+ [extracellular space] <=> 2 Hydroxybutyrate [cytosol] + H+ [cytosol]
   Genes: SLC16A3 or SLC16A7 or SLC16A1

958. Major Facilitator(MFS) TCDB:2.A.1.13.1
   2 Hydroxybutyrate [cytosol] + Butyrate (n-C4:0) [extracellular space] <=> 2 Hydroxybutyrate [extracellular space] + Butyrate (n-C4:0) [cytosol]
   Genes: SLC16A1

959. Major Facilitator(MFS) TCDB:2.A.1.13.1
   2 Hydroxybutyrate [cytosol] + 2-Oxoglutarate [extracellular space] <=> 2 Hydroxybutyrate [extracellular space] + 2-Oxoglutarate [cytosol]
   Genes: SLC16A1

960. Major Facilitator(MFS) TCDB:2.A.1.13.1
   Acetoacetate [cytosol] + 2-Oxoglutarate [extracellular space] <=> Acetoacetate [extracellular space] + 2-Oxoglutarate [cytosol]
   Genes: SLC16A1

961. Major Facilitator(MFS) TCDB:2.A.1.13.1
   Acetoacetate [cytosol] + Formate [extracellular space] <=> Acetoacetate [extracellular space] + Formate [cytosol]
   Genes: SLC16A1

962. Major Facilitator(MFS) TCDB:2.A.1.13.1
   Acetoacetate [cytosol] + Retinoate [extracellular space] <=> Acetoacetate [extracellular space] + Retinoate [cytosol]
   Genes: SLC16A1

963. Major Facilitator(MFS) TCDB:2.A.1.13.1
   Acetoacetate [extracellular space] + Butyrate (n-C4:0) [cytosol] <=> Acetoacetate [cytosol] + Butyrate (n-C4:0) [extracellular space]
   Genes: SLC16A1

964. Major Facilitator(MFS) TCDB:2.A.1.13.1
   Acetoacetate [extracellular space] + (R)-3-Hydroxybutanoate [cytosol] <=> Acetoacetate [cytosol] + (R)-3-Hydroxybutanoate [extracellular space]
   Genes: SLC16A1

965. Major Facilitator(MFS) TCDB:2.A.1.13.1
   Acetoacetate [cytosol] + Pyruvate [extracellular space] <=> Acetoacetate [extracellular space] + Pyruvate [cytosol]
   Genes: SLC16A1

966. Major Facilitator(MFS) TCDB:2.A.1.13.1
   Acetoacetate [cytosol] + Propionate (n-C3:0) [extracellular space] <=> Acetoacetate [extracellular space] + Propionate (n-C3:0) [cytosol]
   Genes: SLC16A1

967. Major Facilitator(MFS) TCDB:2.A.1.13.1
   Acetoacetate [cytosol] + L-Lactate [extracellular space] <=> Acetoacetate [extracellular space] + L-Lactate [cytosol]
   Genes: SLC16A1

968. Acetoacetate transport via proton symport
   Acetoacetate [extracellular space] + H+ [extracellular space] <=> Acetoacetate [cytosol] + H+ [cytosol]
   Genes: SLC16A1 or SLC16A7

969. Major Facilitator(MFS) TCDB:2.A.1.13.1
   L-Lactate [cytosol] + Propionate (n-C3:0) [extracellular space] <=> L-Lactate [extracellular space] + Propionate (n-C3:0) [cytosol]
   Genes: SLC16A1

970. L-lactate reversible transport via sodium symport
   L-Lactate [extracellular space] + Sodium [extracellular space] <=> L-Lactate [cytosol] + Sodium [cytosol]
   Genes: SLC5A8

971. Transport of Prostaglandin A2, Lactate Antiport
   Prostaglandin A2 [cytosol] + L-Lactate [extracellular space] <=> Prostaglandin A2 [extracellular space] + L-Lactate [cytosol]

972. Resistance-Nodulation-Cell Division (RND) TCDB:2.A.60.1.5
   Glutathionyl-leuc4 [cytosol] + Prostaglandin A2 [extracellular space] + Bicarbonate [cytosol] => Glutathionyl-leuc4 [extracellular space] + Prostaglandin A2 [cytosol] + Bicarbonate [extracellular space]
   Genes: SLCO1B1

973. Organic anion transporter 5 Utilized transport
   Prostaglandin A2 [extracellular space] <=> Prostaglandin A2 [cytosol]
   Genes: SLC22A10

974. Resistance-Nodulation-Cell Division (RND) TCDB:2.A.60.1.2
   Prostaglandin A2 [extracellular space] + Reduced glutathione [cytosol] + Bicarbonate [cytosol] <=> Prostaglandin A2 [cytosol] + Reduced glutathione [extracellular space] + Bicarbonate [extracellular space]
   Genes: SLCO2A1

975. Resistance-Nodulation-Cell Division (RND) TCDB:2.A.60.1.14
   Reduced glutathione [cytosol] + Bicarbonate [cytosol] + Taurochenodeoxycholate [extracellular space] <=> Reduced glutathione [extracellular space] + Bicarbonate [extracellular space] + Taurochenodeoxycholate [cytosol]
   Genes: SLCO1A2

976. Resistance-Nodulation-Cell Division (RND) TCDB:2.A.60.1.14
   Taurolithocholate [extracellular space] + Reduced glutathione [cytosol] + Bicarbonate [cytosol] <=> Taurolithocholate [cytosol] + Reduced glutathione [extracellular space] + Bicarbonate [extracellular space]
   Genes: SLCO1A2

977. Resistance-Nodulation-Cell Division (RND) TCDB:2.A.60.1.14
   Reduced glutathione [cytosol] + Bicarbonate [cytosol] + L-Thyroxine [extracellular space] <=> Reduced glutathione [extracellular space] + Bicarbonate [extracellular space] + L-Thyroxine [cytosol]
   Genes: SLCO1A2

978. Resistance-Nodulation-Cell Division (RND) TCDB:2.A.60.1.14
   Reduced glutathione [cytosol] + Bicarbonate [cytosol] + Prostaglandin E2 [extracellular space] <=> Reduced glutathione [extracellular space] + Bicarbonate [extracellular space] + Prostaglandin E2 [cytosol]
   Genes: SLCO1A2

979. Resistance-Nodulation-Cell Division (RND) TCDB:2.A.60.1.5
   Reduced glutathione [cytosol] + Bicarbonate [cytosol] + Leukotriene C4 ER [extracellular space] <=> Reduced glutathione [extracellular space] + Bicarbonate [extracellular space] + Leukotriene C4 ER [cytosol]
   Genes: SLCO1B1

980. Resistance-Nodulation-Cell Division (RND) TCDB:2.A.60.1.5
   Thromboxane-b2 [extracellular space] + Reduced glutathione [cytosol] + Bicarbonate [cytosol] <=> Thromboxane-b2 [cytosol] + Reduced glutathione [extracellular space] + Bicarbonate [extracellular space]
   Genes: SLCO1B1

981. Organic anion transporter 5 Utilized transport
   Thromboxane-b2 [extracellular space] <=> Thromboxane-b2 [cytosol]
   Genes: SLC22A10

982. Resistance-Nodulation-Cell Division (RND) TCDB:2.A.60.1.14
   Reduced glutathione [cytosol] + Bicarbonate [cytosol] + Histamine extracellular [extracellular space] <=> Reduced glutathione [extracellular space] + Bicarbonate [extracellular space] + Histamine extracellular [cytosol]
   Genes: SLCO1A2

983. Resistance-Nodulation-Cell Division (RND) TCDB:2.A.60.1.14
   Acetylcholine [extracellular space] + Reduced glutathione [cytosol] + Bicarbonate [cytosol] <=> Acetylcholine [cytosol] + Reduced glutathione [extracellular space] + Bicarbonate [extracellular space]
   Genes: SLCO1A2